One subsystem of AGORA2 Escherichia coli NA114, a genome-scale metabolic model of Escherichia coli NA114, version 2.01: 5 reactions and 3 genes.

1. GD1b synthase
   CMP-N-acetyl-beta-neuraminate(2-) + ganglioside GM1 ⇌ CMP + GD1b + H+  (cytosol)
   Genes: WP_000347219.1 or ECNA114_RS02490

2. GD2 synthase
   N-Acetyl-D-galactosaminyl-1,4-beta-N-acetylneuraminyl-2,3-alpha-D- galactosyl-1,4-beta-D-glucosylceramide + CMP-N-acetyl-beta-neuraminate(2-) ⇌ CMP + GD2 + H+  (cytosol)
   Genes: ECNA114_RS02490 or WP_000347219.1

3. GQ1 synthase
   CMP-N-acetyl-beta-neuraminate(2-) + GT1a ⇌ CMP + GQ1 + H+  (cytosol)
   Genes: ECNA114_RS02490 or WP_000347219.1

4. GT1b synthase
   CMP-N-acetyl-beta-neuraminate(2-) + N-acetylneuraminosyl-D-galactosyl-N-acetyl-D-galactosaminyl-(N-acetylneuraminosyl)-D-galactosyl-D-glucosylceramide dianion ⇌ CMP + GT1b + H+  (cytosol)
   Genes: ECNA114_RS02490 or WP_000347219.1

5. Sialidase, Cytosol (Neu2)
   GT1b + H2O → N-acetylneuraminate + GD1b  (cytosol)
   Genes: WP_000871487.1

Genes: WP_000347219.1, ECNA114_RS02490, WP_000871487.1

Subsystem: O-glycan degradation